Model Exported from COBRA Toolbox (emilpaulitz/PCM): MetaCyc:D-galactose detoxification
Organism: an organism or community that the file does not name
6 reactions and 1 gene.

1. UTP:alpha-D-galactose-1-phosphate uridylyltransferase (R00502), EC 2.7.7.10, 2.7.7.64
   Uridine triphosphate + alpha-D-Galactose 1-phosphate + 0.447846 prot_standard → Diphosphate, Pyrophosphate + UDP-alpha-D-galactose + H+, proton  (chloroplast)
   Note: Evidence and GPR from Uniprot or BRENDA

2. UTP:alpha-D-galactose-1-phosphate uridylyltransferase (reversible) (R00502_REV), EC 2.7.7.10, 2.7.7.64
   Diphosphate, Pyrophosphate + UDP-alpha-D-galactose + H+, proton + 0.447846 prot_standard → Uridine triphosphate + alpha-D-Galactose 1-phosphate  (chloroplast)
   Note: Evidence and GPR from Uniprot or BRENDA

3. ATP:alpha-D-galactose 1-phosphotransferase (reversible) (R01092_REV), EC 2.7.1.6
   Adenosine 5-diphosphate + alpha-D-Galactose 1-phosphate + 0.447846 prot_standard → Adenosine 5-triphosphate + H+, proton + alpha-D-Galactose  (chloroplast)
   Note: Evidence and GPR from Uniprot or BRENDA

4. ATP:alpha-D-galactose 1-phosphotransferase (R01092), EC 2.7.1.6
   Adenosine 5-triphosphate + H+, proton + alpha-D-Galactose + 0.447846 prot_standard → Adenosine 5-diphosphate + alpha-D-Galactose 1-phosphate  (chloroplast)
   Note: Evidence and GPR from Uniprot or BRENDA

5. UDPG epimerase (reversible) (UGE_h_REV), EC 5.1.3.2
   UDP-alpha-D-galactose + 0.178482 prot_G00524 → UDP-Glucose  (chloroplast)
   Genes: ATYo_0_2G37520

6. UDPG epimerase (UGE_h), EC 5.1.3.2
   UDP-Glucose + 0.178482 prot_G00524 → UDP-alpha-D-galactose  (chloroplast)
   Genes: ATYo_0_2G37520